One subsystem of AGORA2 Campylobacter jejuni subsp jejuni LMG 23218, a genome-scale metabolic model of Campylobacter jejuni subsp jejuni LMG 23218, version 2.01: 19 reactions and 19 genes.

1. succinate dehyrdogenase, EC 1.3.99.1
   FADH2 + Ubiquinone-8 <=> FAD + Ubiquinol-8  (cytosol)
   Genes: (CJE102_RS01700 or CJE102_RS08600) and (CJE102_RS08605 or CJE102_RS01705)

2. aconitase (half-reaction A, Citrate hydro-lyase), EC 4.2.1.3
   Citrate <=> cis-Aconitate + H2O  (cytosol)
   Genes: CJE102_RS06095

3. aconitase (half-reaction B, Isocitrate hydro-lyase), EC 4.2.1.3
   cis-Aconitate + H2O <=> Isocitrate  (cytosol)
   Genes: CJE102_RS06095

4. Isocitrate Dehydrogenase (NADP), EC 1.1.1.42
   Isocitrate + NADP+ => 2-Oxoglutarate + CO2 + NADPH  (cytosol)
   Genes: 889240.3.1087_10.peg or 889240.3.1087_10.peg

5. 2-oxoglutarate synthase (rev), EC 1.2.7.3
   CO2 + Reduced ferredoxin + Succinyl-CoA <=> 2-Oxoglutarate + CoA + Oxidized ferredoxin + H+  (cytosol)
   Genes: 889240.3.1091_16.peg

6. citrate synthase, EC 2.3.3.1, 2.3.3.16, 2.3.3.3
   Acetyl-CoA + H2O + Oxaloacetate => Citrate + CoA + H+  (cytosol)

7. Oxaloacetate synthase, reversible, EC 2.3.3.1, 2.3.3.3, 4.1.3.7
   Citrate + CoA + H+ <=> Acetyl-CoA + H2O + Oxaloacetate  (cytosol)
   Genes: 889240.3.761.peg

8. Malate Dehydrogenase, EC 1.1.1.299, 1.1.1.37
   L-malate + NAD+ <=> H+ + NADH + Oxaloacetate  (cytosol)
   Genes: 889240.3.1088_38.peg

9. ITP oxaloacetate carboxy lyase adding ITP phosphoenolpyruvate forming, irreversible
   ITP(3-) + Oxaloacetate => CO2 + IDP(3-) + Phosphoenolpyruvate  (cytosol)
   Genes: CJE102_RS06030

10. phosphoenolpyruvate carboxykinase, EC 4.1.1.49
   ATP + Oxaloacetate => ADP + CO2 + Phosphoenolpyruvate  (cytosol)
   Genes: 889240.3.689_20.peg

11. fumarate reductase, EC 1.3.99.1
   Fumarate + Menaquinol 8 => Menaquinone 8 + Succinate  (cytosol)
   Genes: (CJE102_RS08605 or CJE102_RS01705) or (WP_002854193.1 and unknown genes or ((CJE102_RS08600 or CJE102_RS01700) and (CJE102_RS01705 or CJE102_RS08605))

12. Malate dehydrogenase (menaquinone 8 as acceptor), EC 1.1.5.4
   L-malate + Menaquinone 8 => Menaquinol 8 + Oxaloacetate  (cytosol)
   Genes: 889240.3.1399_40.peg

13. succinate dehydrogenase, EC 1.3.5.2
   FAD + Succinate <=> FADH2 + Fumarate  (cytosol)
   Genes: (unknown gene and (CJE102_RS08605 or CJE102_RS01705) and (CJE102_RS01700 or CJE102_RS08600)) or WP_002854193.1

14. fumarate reductase, EC 1.3.99.1
   Fumarate + Ubiquinol-8 => Ubiquinone-8 + Succinate  (cytosol)

15. succinate dehydrogenase (irreversible), EC 1.3.5.2
   Ubiquinone-8 + Succinate => Fumarate + Ubiquinol-8  (cytosol)

16. Fumarase, EC 4.2.1.2
   Fumarate + H2O <=> L-malate  (cytosol)
   Genes: 889240.3.944_36.peg or 889240.3.997_36.peg

17. (S)-Malate:FAD oxidoreductase, irreversible
   FAD + L-malate => FADH2 + Oxaloacetate  (cytosol)
   Genes: CJE102_RS01785 or WP_002868692.1

18. Malate dehydrogenase (ubiquinone 8 as acceptor), EC 1.1.5.4
   L-malate + Ubiquinone-8 => Oxaloacetate + Ubiquinol-8  (cytosol)
   Genes: 889240.3.1399_40.peg

19. succinyl-CoA synthetase (ADP-forming), EC 6.2.1.5
   ATP + CoA + Succinate <=> ADP + phosphate + Succinyl-CoA  (cytosol)
   Genes: 889240.3.1089_21.peg or 889240.3.1090_20.peg

Subsystem: Citric acid cycle